ARGSYN-SUCC-PWY in an organism or community that the file does not name
Subsystem of GCA_003697165.2 (dienerlab/2026_strain_course), a genome-scale metabolic model of an organism or community that the file does not name. It holds 5 reactions and 8 genes.

- H2O + 2 ATP + L-Glutamine + H2CO3 -> Phosphate + 2 H+ + 2 ADP + L-Glutamate + Carbamoylphosphate in the cytosol. hydrogen-carbonate:L-glutamine amido-ligase (ADP-forming, carbamate-phosphorylating) (EC 6.3.5.5), encoded by CP033092_2_3738 and CP033092_2_3739.
- 2-Oxoglutarate + N2-Succinyl-L-ornithine <-> L-Glutamate + N-Succinyl-L-glutamate 5-semialdehyde in the cytosol. N2-succinyl-L-ornithine:2-oxoglutarate 5-aminotransferase (EC 2.6.1.81), encoded by CP033092_2_1141 or CP033092_2_2139 or CP033092_2_362 or CP033092_2_628.
- ATP + L-Aspartate + Citrulline -> PPi + 2 H+ + AMP + L-Argininosuccinate in the cytosol. L-Citrulline:L-aspartate ligase (AMP-forming) (EC 6.3.4.5), encoded by CP033092_2_544.
- L-Argininosuccinate <-> Fumarate + L-Arginine in the cytosol. 2-(Nomega-L-arginino)succinate arginine-lyase (fumarate-forming) (EC 4.3.2.1), encoded by CP033092_2_4324.
- NH3 + 2 ATP + H2CO3 -> Phosphate + 2 H+ + 2 ADP + Carbamoylphosphate in the cytosol. rxn07456 (EC 6.3.5.5), encoded by CP033092_2_3738 and CP033092_2_3739.

Genes: CP033092_2_3738, CP033092_2_3739, CP033092_2_4324, CP033092_2_544, CP033092_2_1141, CP033092_2_2139, CP033092_2_362, CP033092_2_628